L-cysteine degradation II in an organism or community that the file does not name
Subsystem of GCA_014131695.1 (dienerlab/2026_strain_course), a genome-scale metabolic model of an organism or community that the file does not name. It holds 7 reactions and 9 genes.

1. L-cystathionine cysteine-lyase (deaminating; 2-oxobutanoate-forming) (rxn00742_c0), EC 4.4.1.1
   H2O + Cystathionine => NH3 + 2-Oxobutyrate + L-Cysteine  (cytosol)
   Genes: CP036346_1_1098 or CP036346_1_1656 or CP036346_1_1746 or CP036346_1_2921 or CP036346_1_338 or CP036346_1_511 or CP036346_1_512 or CP036346_1_557 or CP036346_1_639

2. L-Cysteine hydrogen-sulfide-lyase (deaminating; pyruvate-forming) (rxn00566_c0), EC 4.4.1.13
   H2O + L-Cysteine => H+ + Pyruvate + NH3 + H2S  (cytosol)
   Genes: CP036346_1_1098 or CP036346_1_1656 or CP036346_1_1746 or CP036346_1_2921 or CP036346_1_338 or CP036346_1_511 or CP036346_1_512 or CP036346_1_557 or CP036346_1_639

3. L-Cystine L-Cysteine-lyase (deaminating) (rxn01735_c0), EC 4.4.1.13
   H2O + L-Cystine <=> Pyruvate + NH3 + Thiocysteine  (cytosol)
   Genes: CP036346_1_1098 or CP036346_1_1656 or CP036346_1_1746 or CP036346_1_2921 or CP036346_1_338 or CP036346_1_511 or CP036346_1_512 or CP036346_1_557 or CP036346_1_639

4. Selenomethionine methanethiol-lyase (deaminating) (rxn03263_c0), EC 4.4.1.1
   H2O + Selenomethionine <=> NH3 + 2-Oxobutyrate + Methaneselenol  (cytosol)
   Genes: CP036346_1_1098 or CP036346_1_1656 or CP036346_1_1746 or CP036346_1_2921 or CP036346_1_338 or CP036346_1_511 or CP036346_1_512 or CP036346_1_557 or CP036346_1_639

5. Selenocystathionine Lysteine-lyase (deaminating) (rxn03374_c0), EC 4.4.1.1
   H2O + Selenocystathionine <=> NH3 + 2-Oxobutyrate + Selenocysteine  (cytosol)
   Genes: CP036346_1_1098 or CP036346_1_1656 or CP036346_1_1746 or CP036346_1_2921 or CP036346_1_338 or CP036346_1_511 or CP036346_1_512 or CP036346_1_557 or CP036346_1_639

6. 2-Aminobut-2-enoate aminohydrolase (spontaneous) (rxn14167_c0), EC 4.4.1.1
   H2O + 2-Aminobut-2-enoate => NH3 + 2-Oxobutyrate  (cytosol)
   Genes: CP036346_1_1098 or CP036346_1_1656 or CP036346_1_1746 or CP036346_1_2921 or CP036346_1_338 or CP036346_1_511 or CP036346_1_512 or CP036346_1_557 or CP036346_1_639

7. 2-iminopropanoate deaminase (rxn44493_c0), EC 3.5.99.10
   H2O + 2-iminiopropanoate => Pyruvate + NH3  (cytosol)